ATLASmodel_new (apachecolab/GEM-Generation-Pipeline): Reactions with no subsystem (part 49 of 453)
Organism: an organism or community that the file does not name
133845 reactions.

10590. R47596
   S-Adenosyl-L-methionine|S-Adenosylmethionine|AdoMet|SAM| + Deamino-alpha-keto-demethylphosphinothricin <=> S-Adenosyl-4-methylthio-2-oxobutanoate + Demethylphosphinothricin

10591. R27374
   Orthophosphate + N-Acetyldemethylphosphinothricin <=> Acetyl phosphate + Demethylphosphinothricin

10592. R41656
   S-Acetyldihydrolipoamide + Demethylphosphinothricin <=> Dihydrolipoamide + N-Acetyldemethylphosphinothricin

10593. R41861
   S-Acetylthioethanolamine + Demethylphosphinothricin <=> Cysteamine + N-Acetyldemethylphosphinothricin

10594. R27727
   Acetyl-CoA|Acetylcoenzyme A| + S-Acetylthioethanolamine <=> Acetoacetyl-CoA + Cysteamine

10595. R27767
   Propanoyl-CoA + S-Acetylthioethanolamine <=> Cysteamine + 2-Methylacetoacetyl-CoA

10596. R27771
   S-Acetylthioethanolamine + Acetyl-[acyl-carrier protein] <=> Cysteamine + Acetoacetyl-[acp]

10597. R28042
   CoA|CoenzymeA|CoA-SH| + S-Acetylthioethanolamine <=> Acetyl-CoA|Acetylcoenzyme A| + Cysteamine

10598. R28417
   D-Glucose + S-Acetylthioethanolamine <=> Cysteamine + 6-Acetyl-D-glucose

10599. R28707
   L-Serine + S-Acetylthioethanolamine <=> O-Acetyl-L-serine + Cysteamine

10600. R29173
   Choline + S-Acetylthioethanolamine <=> Cysteamine + Acetylcholine

10601. R29563
   Methanol + S-Acetylthioethanolamine <=> Cysteamine + Methyl acetate

10602. R28352
   D-Glucose + Methyl acetate <=> Methanol + 6-Acetyl-D-glucose

10603. R19000
   2 NADPH + Oxygen + H+ + Puromycin <=> H2O + 2 NADP+|NADP|Nicotinamideadenine dinucleotide phosphate|beta-Nicotinamideadenine dinucleotide phosphate|TPN|Triphosphopyridinenucleotide| + Methanol + O-Demethylpuromycin

10604. R19027
   2 NADPH + Oxygen + H+ + Sinapate <=> H2O + 2 NADP+|NADP|Nicotinamideadenine dinucleotide phosphate|beta-Nicotinamideadenine dinucleotide phosphate|TPN|Triphosphopyridinenucleotide| + Methanol + 5-Hydroxyferulic acid methyl ester

10605. R19045
   2 NADPH + Oxygen + H+ + Bergapten <=> H2O + 2 NADP+|NADP|Nicotinamideadenine dinucleotide phosphate|beta-Nicotinamideadenine dinucleotide phosphate|TPN|Triphosphopyridinenucleotide| + Methanol + Bergaptol

10606. R19065
   2 NADPH + Oxygen + H+ + Questin <=> H2O + 2 NADP+|NADP|Nicotinamideadenine dinucleotide phosphate|beta-Nicotinamideadenine dinucleotide phosphate|TPN|Triphosphopyridinenucleotide| + Methanol + Emodin

10607. R19082
   2 NADPH + Oxygen + H+ + Ubiquinone <=> H2O + 2 NADP+|NADP|Nicotinamideadenine dinucleotide phosphate|beta-Nicotinamideadenine dinucleotide phosphate|TPN|Triphosphopyridinenucleotide| + Methanol + 2-Polyprenyl-3-methyl-5-hydroxy-6-methoxy-1,4-benzoquinone

10608. R19083
   2 NADPH + Oxygen + H+ + Feruloyl-CoA <=> H2O + 2 NADP+|NADP|Nicotinamideadenine dinucleotide phosphate|beta-Nicotinamideadenine dinucleotide phosphate|TPN|Triphosphopyridinenucleotide| + Methanol + Caffeoyl-CoA

10609. R19098
   2 NADPH + Oxygen + H+ + Coniferyl alcohol <=> H2O + 2 NADP+|NADP|Nicotinamideadenine dinucleotide phosphate|beta-Nicotinamideadenine dinucleotide phosphate|TPN|Triphosphopyridinenucleotide| + Methanol + Caffeyl alcohol

10610. R19100
   2 NADPH + Oxygen + H+ + Deacetylvindoline <=> H2O + 2 NADP+|NADP|Nicotinamideadenine dinucleotide phosphate|beta-Nicotinamideadenine dinucleotide phosphate|TPN|Triphosphopyridinenucleotide| + Methanol + 11-O-Demethyl-17-O-deacetylvindoline

10611. R19123
   2 NADPH + Oxygen + H+ + Sterigmatocystin <=> H2O + 2 NADP+|NADP|Nicotinamideadenine dinucleotide phosphate|beta-Nicotinamideadenine dinucleotide phosphate|TPN|Triphosphopyridinenucleotide| + Methanol + 6-Demethylsterigmatocystin

10612. R19125
   2 NADPH + Oxygen + H+ + 4-Hydroxy-3-methoxy-benzaldehyde <=> H2O + 2 NADP+|NADP|Nicotinamideadenine dinucleotide phosphate|beta-Nicotinamideadenine dinucleotide phosphate|TPN|Triphosphopyridinenucleotide| + Methanol + 3,4-Dihydroxybenzaldehyde

10613. R19139
   2 NADPH + Oxygen + H+ + Melatonin <=> H2O + 2 NADP+|NADP|Nicotinamideadenine dinucleotide phosphate|beta-Nicotinamideadenine dinucleotide phosphate|TPN|Triphosphopyridinenucleotide| + Methanol + N-Acetylserotonin

10614. R19147
   2 NADPH + Oxygen + H+ + Anisole <=> H2O + 2 NADP+|NADP|Nicotinamideadenine dinucleotide phosphate|beta-Nicotinamideadenine dinucleotide phosphate|TPN|Triphosphopyridinenucleotide| + Methanol + Phenol

10615. R19161
   2 NADPH + Oxygen + H+ + Secologanin <=> H2O + 2 NADP+|NADP|Nicotinamideadenine dinucleotide phosphate|beta-Nicotinamideadenine dinucleotide phosphate|TPN|Triphosphopyridinenucleotide| + Methanol + Secologanate

10616. R19162
   2 NADPH + Oxygen + H+ + Xanthotoxin <=> H2O + 2 NADP+|NADP|Nicotinamideadenine dinucleotide phosphate|beta-Nicotinamideadenine dinucleotide phosphate|TPN|Triphosphopyridinenucleotide| + Methanol + Xanthotoxol

10617. R19176
   2 NADPH + Oxygen + H+ + Isopimpinellin <=> H2O + 2 NADP+|NADP|Nicotinamideadenine dinucleotide phosphate|beta-Nicotinamideadenine dinucleotide phosphate|TPN|Triphosphopyridinenucleotide| + Methanol + 5-Hydroxyxanthotoxin

10618. R19192
   2 NADPH + Oxygen + H+ + Ubiquinone-9 <=> H2O + 2 NADP+|NADP|Nicotinamideadenine dinucleotide phosphate|beta-Nicotinamideadenine dinucleotide phosphate|TPN|Triphosphopyridinenucleotide| + Methanol + 3-Demethylubiquinone-9

10619. R19199
   2 NADPH + Oxygen + H+ + (S)-Reticuline <=> H2O + 2 NADP+|NADP|Nicotinamideadenine dinucleotide phosphate|beta-Nicotinamideadenine dinucleotide phosphate|TPN|Triphosphopyridinenucleotide| + Methanol + 3'-Hydroxy-N-methyl-(S)-coclaurine

10620. R19208
   2 NADPH + Oxygen + H+ + 2-Polyprenyl-6-methoxyphenol <=> H2O + 2 NADP+|NADP|Nicotinamideadenine dinucleotide phosphate|beta-Nicotinamideadenine dinucleotide phosphate|TPN|Triphosphopyridinenucleotide| + Methanol + 2-Polyprenyl-6-hydroxyphenol

10621. R19209
   2 NADPH + Oxygen + H+ + 3-Polyprenyl-4-hydroxy-5-methoxybenzoate <=> H2O + 2 NADP+|NADP|Nicotinamideadenine dinucleotide phosphate|beta-Nicotinamideadenine dinucleotide phosphate|TPN|Triphosphopyridinenucleotide| + Methanol + 3-Polyprenyl-4,5-dihydroxybenzoate

10622. R19227
   2 NADPH + Oxygen + H+ + 6-Methoxymellein <=> H2O + 2 NADP+|NADP|Nicotinamideadenine dinucleotide phosphate|beta-Nicotinamideadenine dinucleotide phosphate|TPN|Triphosphopyridinenucleotide| + Methanol + 6-Hydroxymellein

10623. R19246
   2 NADPH + Oxygen + H+ + 5-O-Feruloylquinic acid <=> H2O + 2 NADP+|NADP|Nicotinamideadenine dinucleotide phosphate|beta-Nicotinamideadenine dinucleotide phosphate|TPN|Triphosphopyridinenucleotide| + Methanol + Chlorogenate

10624. R19259
   2 NADPH + Oxygen + H+ + Coniferyl aldehyde <=> H2O + 2 NADP+|NADP|Nicotinamideadenine dinucleotide phosphate|beta-Nicotinamideadenine dinucleotide phosphate|TPN|Triphosphopyridinenucleotide| + Methanol + Caffeic aldehyde

10625. R19260
   2 NADPH + Oxygen + H+ + Dihydrobiochanin A <=> H2O + 2 NADP+|NADP|Nicotinamideadenine dinucleotide phosphate|beta-Nicotinamideadenine dinucleotide phosphate|TPN|Triphosphopyridinenucleotide| + Methanol + Dihydrogenistein

10626. R6212
   NADH|DPNH|Reducednicotinamide adenine dinucleotide| + H+ + Genistein <=> NAD+|NAD|Nicotinamideadenine dinucleotide|DPN|Diphosphopyridinenucleotide|Nadide| + Dihydrogenistein

10627. R6421
   NADPH + H+ + Genistein <=> NADP+|NADP|Nicotinamideadenine dinucleotide phosphate|beta-Nicotinamideadenine dinucleotide phosphate|TPN|Triphosphopyridinenucleotide| + Dihydrogenistein

10628. R13588
   NADPH + Oxygen + H+ + Dihydrogenistein <=> H2O + NADP+|NADP|Nicotinamideadenine dinucleotide phosphate|beta-Nicotinamideadenine dinucleotide phosphate|TPN|Triphosphopyridinenucleotide| + 2-Hydroxy-2,3-dihydrogenistein

10629. R13640
   NADPH + Oxygen + H+ + 2,7,4'-Trihydroxyisoflavanone <=> H2O + NADP+|NADP|Nicotinamideadenine dinucleotide phosphate|beta-Nicotinamideadenine dinucleotide phosphate|TPN|Triphosphopyridinenucleotide| + 2-Hydroxy-2,3-dihydrogenistein

10630. R15781
   NADH|DPNH|Reducednicotinamide adenine dinucleotide| + Oxygen + H+ + Dihydrogenistein <=> H2O + NAD+|NAD|Nicotinamideadenine dinucleotide|DPN|Diphosphopyridinenucleotide|Nadide| + 2-Hydroxy-2,3-dihydrogenistein

10631. R15860
   NADH|DPNH|Reducednicotinamide adenine dinucleotide| + Oxygen + H+ + 2,7,4'-Trihydroxyisoflavanone <=> H2O + NAD+|NAD|Nicotinamideadenine dinucleotide|DPN|Diphosphopyridinenucleotide|Nadide| + 2-Hydroxy-2,3-dihydrogenistein

10632. R20854
   Oxygen + Tetrahydrobiopterin + 2,7,4'-Trihydroxyisoflavanone <=> 2-Hydroxy-2,3-dihydrogenistein + 4a-Hydroxytetrahydrobiopterin

10633. R20727
   Oxygen + Tetrahydrobiopterin + Flavone <=> 4a-Hydroxytetrahydrobiopterin + 3'-Hydroxyflavone

10634. R20728
   Oxygen + Tetrahydrobiopterin + Galangin <=> Datiscetin + 4a-Hydroxytetrahydrobiopterin

10635. R20729
   Oxygen + Tetrahydrobiopterin + Galangin <=> Kaempferol + 4a-Hydroxytetrahydrobiopterin

10636. R20730
   Oxygen + Tetrahydrobiopterin + 6-Deoxyjacareubin <=> Jacareubin + 4a-Hydroxytetrahydrobiopterin

10637. R20731
   Oxygen + Tetrahydrobiopterin + Euxanthone <=> Gentisein + 4a-Hydroxytetrahydrobiopterin

10638. R20732
   Oxygen + Tetrahydrobiopterin + 6-Hydroxykaempferol <=> Quercetagetin + 4a-Hydroxytetrahydrobiopterin

10639. R20733
   Oxygen + Tetrahydrobiopterin + Isoscutellarein <=> Hypolaetin + 4a-Hydroxytetrahydrobiopterin

10640. R20734
   Oxygen + Tetrahydrobiopterin + Kaempferide <=> Tamarixetin + 4a-Hydroxytetrahydrobiopterin

10641. R20735
   Oxygen + Tetrahydrobiopterin + Neoschaftoside <=> Carlinoside + 4a-Hydroxytetrahydrobiopterin

10642. R20736
   Oxygen + Tetrahydrobiopterin + Nevadensin <=> Acerosin + 4a-Hydroxytetrahydrobiopterin

10643. R20737
   Oxygen + Tetrahydrobiopterin + Norwogonin <=> Isoscutellarein + 4a-Hydroxytetrahydrobiopterin

10644. R20738
   Oxygen + Tetrahydrobiopterin + Primetin <=> Norwogonin + 4a-Hydroxytetrahydrobiopterin

10645. R20739
   Oxygen + Tetrahydrobiopterin + Scutellarein <=> 6-Hydroxyluteolin + 4a-Hydroxytetrahydrobiopterin

10646. R20740
   Oxygen + Tetrahydrobiopterin + Sexangularetin <=> Corniculatusin + 4a-Hydroxytetrahydrobiopterin

10647. R20741
   Oxygen + Tetrahydrobiopterin + Vicenin-2 <=> Lucenin-2 + 4a-Hydroxytetrahydrobiopterin

10648. R20742
   Oxygen + Tetrahydrobiopterin + Daidzein <=> 3',4',7-Trihydroxyisoflavone + 4a-Hydroxytetrahydrobiopterin

10649. R13287
   NADPH + Oxygen + H+ + Daidzein <=> H2O + NADP+|NADP|Nicotinamideadenine dinucleotide phosphate|beta-Nicotinamideadenine dinucleotide phosphate|TPN|Triphosphopyridinenucleotide| + 3',4',7-Trihydroxyisoflavone

10650. R13499
   NADPH + Oxygen + H+ + 3',4',7-Trihydroxyisoflavone <=> H2O + NADP+|NADP|Nicotinamideadenine dinucleotide phosphate|beta-Nicotinamideadenine dinucleotide phosphate|TPN|Triphosphopyridinenucleotide| + Orobol

10651. R1247
   NADPH + H+ + (2S)-2-Isopropyl-3-oxosuccinate <=> NADP+|NADP|Nicotinamideadenine dinucleotide phosphate|beta-Nicotinamideadenine dinucleotide phosphate|TPN|Triphosphopyridinenucleotide| + (2R,3S)-3-Isopropylmalate

10652. R10663
   Hydrogen peroxide|H2O2|Oxydol| + (2R,3S)-3-Isopropylmalate <=> 2 H2O + (2S)-2-Isopropyl-3-oxosuccinate

10653. R11711
   NADH|DPNH|Reducednicotinamide adenine dinucleotide| + Oxygen + H+ + (2S)-2-Isopropyl-3-oxosuccinate <=> H2O + NAD+|NAD|Nicotinamideadenine dinucleotide|DPN|Diphosphopyridinenucleotide|Nadide| + Oxaloacetate + Acetone

10654. R11418
   NADH|DPNH|Reducednicotinamide adenine dinucleotide| + Oxygen + H+ + 4,4'-(2-Methylpropylidene)bisphenol <=> H2O + NAD+|NAD|Nicotinamideadenine dinucleotide|DPN|Diphosphopyridinenucleotide|Nadide| + Acetone + Bis(4-hydroxyphenyl)methane

10655. R11335
   NADH|DPNH|Reducednicotinamide adenine dinucleotide| + Oxygen + H+ + 1,1-Bis(4-hydroxyphenyl)ethane <=> H2O + NAD+|NAD|Nicotinamideadenine dinucleotide|DPN|Diphosphopyridinenucleotide|Nadide| + Formaldehyde + Bis(4-hydroxyphenyl)methane

10656. R11396
   NADH|DPNH|Reducednicotinamide adenine dinucleotide| + Oxygen + H+ + 4,4'-(Butane-1,1-diyl)diphenol <=> H2O + NAD+|NAD|Nicotinamideadenine dinucleotide|DPN|Diphosphopyridinenucleotide|Nadide| + Propanal + Bis(4-hydroxyphenyl)methane

10657. R11409
   NADH|DPNH|Reducednicotinamide adenine dinucleotide| + Oxygen + H+ + 1,1-Bis(4-hydroxyphenyl)propane <=> H2O + NAD+|NAD|Nicotinamideadenine dinucleotide|DPN|Diphosphopyridinenucleotide|Nadide| + Acetaldehyde + Bis(4-hydroxyphenyl)methane

10658. R13498
   NADPH + Oxygen + H+ + Bis(4-hydroxyphenyl)methane <=> H2O + NADP+|NADP|Nicotinamideadenine dinucleotide phosphate|beta-Nicotinamideadenine dinucleotide phosphate|TPN|Triphosphopyridinenucleotide| + Bis(4-hydroxyphenyl)methanol

10659. R15751
   NADH|DPNH|Reducednicotinamide adenine dinucleotide| + Oxygen + H+ + Bis(4-hydroxyphenyl)methane <=> H2O + NAD+|NAD|Nicotinamideadenine dinucleotide|DPN|Diphosphopyridinenucleotide|Nadide| + Bis(4-hydroxyphenyl)methanol

10660. R20098
   Oxygen + 2 H+ + Bis(4-hydroxyphenyl)methane <=> H2O + Bis(4-hydroxyphenyl)methanol

10661. R21845
   NADH|DPNH|Reducednicotinamide adenine dinucleotide| + H+ + Bis(4-hydroxyphenyl)methanol <=> H2O + NAD+|NAD|Nicotinamideadenine dinucleotide|DPN|Diphosphopyridinenucleotide|Nadide| + Bis(4-hydroxyphenyl)methane

10662. R22921
   S-Adenosyl-L-methionine|S-Adenosylmethionine|AdoMet|SAM| + Bis(4-hydroxyphenyl)methane <=> S-Adenosyl-L-homocysteine|S-Adenosylhomocysteine| + H+ + 1,1-Bis(4-hydroxyphenyl)ethane

10663. R11309
   NADH|DPNH|Reducednicotinamide adenine dinucleotide| + Oxygen + H+ + Bisphenol A <=> H2O + NAD+|NAD|Nicotinamideadenine dinucleotide|DPN|Diphosphopyridinenucleotide|Nadide| + Formaldehyde + 1,1-Bis(4-hydroxyphenyl)ethane

10664. R11328
   NADH|DPNH|Reducednicotinamide adenine dinucleotide| + Oxygen + H+ + Bisphenol B <=> H2O + NAD+|NAD|Nicotinamideadenine dinucleotide|DPN|Diphosphopyridinenucleotide|Nadide| + Acetaldehyde + 1,1-Bis(4-hydroxyphenyl)ethane

10665. R11334
   NADH|DPNH|Reducednicotinamide adenine dinucleotide| + Oxygen + H+ + Diphenolic acid <=> H2O + NAD+|NAD|Nicotinamideadenine dinucleotide|DPN|Diphosphopyridinenucleotide|Nadide| + 3-Oxopropanoate + 1,1-Bis(4-hydroxyphenyl)ethane

10666. R22932
   S-Adenosyl-L-methionine|S-Adenosylmethionine|AdoMet|SAM| + 1,1-Bis(4-hydroxyphenyl)ethane <=> S-Adenosyl-L-homocysteine|S-Adenosylhomocysteine| + H+ + Bisphenol A

10667. R13477
   NADPH + Oxygen + H+ + 4-Cumylphenol <=> H2O + NADP+|NADP|Nicotinamideadenine dinucleotide phosphate|beta-Nicotinamideadenine dinucleotide phosphate|TPN|Triphosphopyridinenucleotide| + Bisphenol A

10668. R13523
   NADPH + Oxygen + H+ + Bisphenol A <=> H2O + NADP+|NADP|Nicotinamideadenine dinucleotide phosphate|beta-Nicotinamideadenine dinucleotide phosphate|TPN|Triphosphopyridinenucleotide| + 2,2-Bis(4-hydroxyphenyl)-1-propanol

10669. R21260
   Oxygen + 2 H+ + Bisphenol A <=> H2O + 2,2-Bis(4-hydroxyphenyl)-1-propanol

10670. R21834
   NADH|DPNH|Reducednicotinamide adenine dinucleotide| + H+ + 2,2-Bis(4-hydroxyphenyl)-1-propanol <=> H2O + NAD+|NAD|Nicotinamideadenine dinucleotide|DPN|Diphosphopyridinenucleotide|Nadide| + Bisphenol A

10671. R15742
   NADH|DPNH|Reducednicotinamide adenine dinucleotide| + Oxygen + H+ + 4-Cumylphenol <=> H2O + NAD+|NAD|Nicotinamideadenine dinucleotide|DPN|Diphosphopyridinenucleotide|Nadide| + Bisphenol A

10672. R20814
   Oxygen + Tetrahydrobiopterin + 4-Cumylphenol <=> Bisphenol A + 4a-Hydroxytetrahydrobiopterin

10673. R22876
   S-Adenosyl-L-methionine|S-Adenosylmethionine|AdoMet|SAM| + Bisphenol A <=> S-Adenosyl-L-homocysteine|S-Adenosylhomocysteine| + H+ + Bisphenol B

10674. R11327
   NADH|DPNH|Reducednicotinamide adenine dinucleotide| + Oxygen + H+ + Bisphenol B <=> H2O + NAD+|NAD|Nicotinamideadenine dinucleotide|DPN|Diphosphopyridinenucleotide|Nadide| + Formaldehyde + 1,1-Bis(4-hydroxyphenyl)propane

10675. R11408
   NADH|DPNH|Reducednicotinamide adenine dinucleotide| + Oxygen + H+ + 3,3-Bis(4-hydroxyphenyl)pentane <=> H2O + NAD+|NAD|Nicotinamideadenine dinucleotide|DPN|Diphosphopyridinenucleotide|Nadide| + Acetaldehyde + 1,1-Bis(4-hydroxyphenyl)propane

10676. R11419
   NADH|DPNH|Reducednicotinamide adenine dinucleotide| + Oxygen + H+ + 4,4'-(2-Methylpropylidene)bisphenol <=> H2O + NAD+|NAD|Nicotinamideadenine dinucleotide|DPN|Diphosphopyridinenucleotide|Nadide| + Formaldehyde + 1,1-Bis(4-hydroxyphenyl)propane

10677. R22933
   S-Adenosyl-L-methionine|S-Adenosylmethionine|AdoMet|SAM| + 1,1-Bis(4-hydroxyphenyl)ethane <=> S-Adenosyl-L-homocysteine|S-Adenosylhomocysteine| + H+ + 1,1-Bis(4-hydroxyphenyl)propane

10678. R23031
   S-Adenosyl-L-methionine|S-Adenosylmethionine|AdoMet|SAM| + 1,1-Bis(4-hydroxyphenyl)propane <=> S-Adenosyl-L-homocysteine|S-Adenosylhomocysteine| + H+ + Bisphenol B

10679. R22910
   S-Adenosyl-L-methionine|S-Adenosylmethionine|AdoMet|SAM| + Bisphenol B <=> S-Adenosyl-L-homocysteine|S-Adenosylhomocysteine| + H+ + 3,3-Bis(4-hydroxyphenyl)pentane

10680. R25360
   S-Adenosyl-L-methionine|S-Adenosylmethionine|AdoMet|SAM| + Bisphenol B <=> S-Adenosyl-L-homocysteine|S-Adenosylhomocysteine| + 3,3-Bis(4-hydroxyphenyl)pentane

10681. R22850
   S-Adenosyl-L-methionine|S-Adenosylmethionine|AdoMet|SAM| + 19-Hydroxytetrangulol <=> S-Adenosyl-L-homocysteine|S-Adenosylhomocysteine| + H+ + 19-Hydroxy-8-O-methyltetrangulol

10682. R24914
   S-Adenosyl-L-homocysteine|S-Adenosylhomocysteine| + 19-Hydroxy-8-O-methyltetrangulol <=> S-Adenosyl-L-methionine|S-Adenosylmethionine|AdoMet|SAM| + 19-Hydroxytetrangulol

10683. R25867
   5,6,7,8-Tetrahydromethanopterin|H4MPT|Tetrahydromethanopterin| + 19-Hydroxy-8-O-methyltetrangulol <=> 5-Methyl-5,6,7,8-tetrahydromethanopterin|5-Methyltetrahydromethanopterin|5-Methyl-H4MPT| + 19-Hydroxytetrangulol

10684. R25840
   4-Nitrocatechol + 5-Methyl-5,6,7,8-tetrahydromethanopterin|5-Methyltetrahydromethanopterin|5-Methyl-H4MPT| <=> 5,6,7,8-Tetrahydromethanopterin|H4MPT|Tetrahydromethanopterin| + 2-Methoxy-4-nitrophenol

10685. R25841
   N-Methylaniline + 5-Methyl-5,6,7,8-tetrahydromethanopterin|5-Methyltetrahydromethanopterin|5-Methyl-H4MPT| <=> 5,6,7,8-Tetrahydromethanopterin|H4MPT|Tetrahydromethanopterin| + N,N-Dimethylaniline

10686. R25842
   (+)-Norephedrine + 5-Methyl-5,6,7,8-tetrahydromethanopterin|5-Methyltetrahydromethanopterin|5-Methyl-H4MPT| <=> 5,6,7,8-Tetrahydromethanopterin|H4MPT|Tetrahydromethanopterin| + Ephedrine

10687. R25843
   5,6,7,8-Tetrahydromethanopterin|H4MPT|Tetrahydromethanopterin| + 8-Methoxykynurenate <=> Xanthurenic acid + 5-Methyl-5,6,7,8-tetrahydromethanopterin|5-Methyltetrahydromethanopterin|5-Methyl-H4MPT|

10688. R14410
   NADPH + Oxygen + H+ + 4-Hydroxy-2-quinolinecarboxylic acid <=> H2O + NADP+|NADP|Nicotinamideadenine dinucleotide phosphate|beta-Nicotinamideadenine dinucleotide phosphate|TPN|Triphosphopyridinenucleotide| + Xanthurenic acid

10689. R14586
   NADPH + Oxygen + H+ + Xanthurenic acid <=> H2O + NADP+|NADP|Nicotinamideadenine dinucleotide phosphate|beta-Nicotinamideadenine dinucleotide phosphate|TPN|Triphosphopyridinenucleotide| + 7,8-Dihydroxykynurenate

10690. R1248
   NADPH + H+ + (6E)-8-Oxolinalool <=> NADP+|NADP|Nicotinamideadenine dinucleotide phosphate|beta-Nicotinamideadenine dinucleotide phosphate|TPN|Triphosphopyridinenucleotide| + (E)-3,7-Dimethylocta-1,6-diene-3,8-diol

10691. R10664
   Hydrogen peroxide|H2O2|Oxydol| + (E)-3,7-Dimethylocta-1,6-diene-3,8-diol <=> 2 H2O + (6E)-8-Oxolinalool

10692. R132289
   Lilac aldehyde <=> (6E)-8-Oxolinalool

10693. R133660
   (6E)-8-Oxogeraniol <=> (6E)-8-Oxolinalool

10694. R14831
   H2O + NADP+|NADP|Nicotinamideadenine dinucleotide phosphate|beta-Nicotinamideadenine dinucleotide phosphate|TPN|Triphosphopyridinenucleotide| + (E)-3,7-Dimethylocta-1,6-diene-3,8-diol <=> NADPH + Oxygen + H+ + 3,7-Dimethylocta-1,6-dien-3-ol

10695. R2877
   NADPH + H+ + Linalyl acetate <=> NADP+|NADP|Nicotinamideadenine dinucleotide phosphate|beta-Nicotinamideadenine dinucleotide phosphate|TPN|Triphosphopyridinenucleotide| + Acetaldehyde + 3,7-Dimethylocta-1,6-dien-3-ol

10696. R16963
   H2O + NAD+|NAD|Nicotinamideadenine dinucleotide|DPN|Diphosphopyridinenucleotide|Nadide| + (E)-3,7-Dimethylocta-1,6-diene-3,8-diol <=> NADH|DPNH|Reducednicotinamide adenine dinucleotide| + Oxygen + H+ + 3,7-Dimethylocta-1,6-dien-3-ol

10697. R17959
   2 NADPH + Oxygen + H+ + Linalyl acetate <=> H2O + 2 NADP+|NADP|Nicotinamideadenine dinucleotide phosphate|beta-Nicotinamideadenine dinucleotide phosphate|TPN|Triphosphopyridinenucleotide| + Acetate + 3,7-Dimethylocta-1,6-dien-3-ol

10698. R21362
   Oxygen + 2 H+ + 3,7-Dimethylocta-1,6-dien-3-ol <=> H2O + (E)-3,7-Dimethylocta-1,6-diene-3,8-diol

10699. R22087
   NADH|DPNH|Reducednicotinamide adenine dinucleotide| + H+ + (E)-3,7-Dimethylocta-1,6-diene-3,8-diol <=> H2O + NAD+|NAD|Nicotinamideadenine dinucleotide|DPN|Diphosphopyridinenucleotide|Nadide| + 3,7-Dimethylocta-1,6-dien-3-ol

10700. R5976
   NADH|DPNH|Reducednicotinamide adenine dinucleotide| + H+ + 17beta-Hydroxy-4-oxa-5alpha-androst-1-en-3-one acetate <=> NAD+|NAD|Nicotinamideadenine dinucleotide|DPN|Diphosphopyridinenucleotide|Nadide| + 17beta-Hydroxy-4-oxa-5alpha-androstan-3-one acetate

10701. R6440
   NADPH + H+ + 17beta-Hydroxy-4-oxa-5alpha-androst-1-en-3-one acetate <=> NADP+|NADP|Nicotinamideadenine dinucleotide phosphate|beta-Nicotinamideadenine dinucleotide phosphate|TPN|Triphosphopyridinenucleotide| + 17beta-Hydroxy-4-oxa-5alpha-androstan-3-one acetate

10702. R9416
   Oxygen + 17beta-Hydroxy-4-oxa-5alpha-androstan-3-one acetate <=> Hydrogen peroxide|H2O2|Oxydol| + 17beta-Hydroxy-4-oxa-5alpha-androst-1-en-3-one acetate

10703. R11395
   NADH|DPNH|Reducednicotinamide adenine dinucleotide| + Oxygen + H+ + 17beta-Hydroxy-4-oxa-5alpha-androst-1-en-3-one acetate <=> H2O + NAD+|NAD|Nicotinamideadenine dinucleotide|DPN|Diphosphopyridinenucleotide|Nadide| + Formaldehyde + 17beta-Hydroxy-4-oxa-5alpha-estr-1-en-3-one acetate

10704. R23028
   S-Adenosyl-L-methionine|S-Adenosylmethionine|AdoMet|SAM| + 17beta-Hydroxy-4-oxa-5alpha-estr-1-en-3-one acetate <=> S-Adenosyl-L-homocysteine|S-Adenosylhomocysteine| + H+ + 17beta-Hydroxy-4-oxa-5alpha-androst-1-en-3-one acetate

10705. R24303
   S-Adenosyl-L-methionine|S-Adenosylmethionine|AdoMet|SAM| + 17beta-Hydroxy-4-oxa-5alpha-estr-1-en-3-one acetate <=> S-Adenosyl-L-homocysteine|S-Adenosylhomocysteine| + 17beta-Hydroxy-4-oxa-5alpha-androst-1-en-3-one acetate

10706. R22854
   S-Adenosyl-L-methionine|S-Adenosylmethionine|AdoMet|SAM| + Auraviketone <=> S-Adenosyl-L-homocysteine|S-Adenosylhomocysteine| + H+ + Aklaviketone

10707. R24918
   S-Adenosyl-L-methionine|S-Adenosylmethionine|AdoMet|SAM| + Auraviketone <=> S-Adenosyl-L-homocysteine|S-Adenosylhomocysteine| + Aklaviketone

10708. R22855
   S-Adenosyl-L-methionine|S-Adenosylmethionine|AdoMet|SAM| + Auramycinone <=> S-Adenosyl-L-homocysteine|S-Adenosylhomocysteine| + H+ + Aklavinone

10709. R24919
   S-Adenosyl-L-methionine|S-Adenosylmethionine|AdoMet|SAM| + Auramycinone <=> S-Adenosyl-L-homocysteine|S-Adenosylhomocysteine| + Aklavinone

10710. R22858
   S-Adenosyl-L-methionine|S-Adenosylmethionine|AdoMet|SAM| + 13-Deoxycarminomycin <=> S-Adenosyl-L-homocysteine|S-Adenosylhomocysteine| + H+ + 13-Deoxydaunorubicin

10711. R26141
   5,6,7,8-Tetrahydromethanopterin|H4MPT|Tetrahydromethanopterin| + 13-Deoxydaunorubicin <=> 5-Methyl-5,6,7,8-tetrahydromethanopterin|5-Methyltetrahydromethanopterin|5-Methyl-H4MPT| + 13-Deoxycarminomycin

10712. R25844
   5,6,7,8-Tetrahydromethanopterin|H4MPT|Tetrahydromethanopterin| + 2'-Hydroxyformononetin <=> 2'-Hydroxydaidzein + 5-Methyl-5,6,7,8-tetrahydromethanopterin|5-Methyltetrahydromethanopterin|5-Methyl-H4MPT|

10713. R6233
   NADH|DPNH|Reducednicotinamide adenine dinucleotide| + H+ + 2'-Hydroxydaidzein <=> NAD+|NAD|Nicotinamideadenine dinucleotide|DPN|Diphosphopyridinenucleotide|Nadide| + 2'-Hydroxydihydrodaidzein

10714. R14685
   H2O + NADP+|NADP|Nicotinamideadenine dinucleotide phosphate|beta-Nicotinamideadenine dinucleotide phosphate|TPN|Triphosphopyridinenucleotide| + (+-)-Dalbergioidin <=> NADPH + Oxygen + H+ + 2'-Hydroxydihydrodaidzein

10715. R16467
   NADH|DPNH|Reducednicotinamide adenine dinucleotide| + Oxygen + H+ + 2'-Hydroxydihydrodaidzein <=> H2O + NAD+|NAD|Nicotinamideadenine dinucleotide|DPN|Diphosphopyridinenucleotide|Nadide| + (+-)-Dalbergioidin

10716. R5977
   NADH|DPNH|Reducednicotinamide adenine dinucleotide| + H+ + Methylprednisolone acetate <=> NAD+|NAD|Nicotinamideadenine dinucleotide|DPN|Diphosphopyridinenucleotide|Nadide| + 21-Acetoxy-11beta,17-dihydroxy-6alpha-methylpregn-4-ene-3,20-dione

10717. R6455
   NADPH + H+ + Methylprednisolone acetate <=> NADP+|NADP|Nicotinamideadenine dinucleotide phosphate|beta-Nicotinamideadenine dinucleotide phosphate|TPN|Triphosphopyridinenucleotide| + 21-Acetoxy-11beta,17-dihydroxy-6alpha-methylpregn-4-ene-3,20-dione

10718. R9428
   Oxygen + 21-Acetoxy-11beta,17-dihydroxy-6alpha-methylpregn-4-ene-3,20-dione <=> Hydrogen peroxide|H2O2|Oxydol| + Methylprednisolone acetate

10719. R8468
   H2O + Oxygen + N-Succinyl-L-citrulline <=> Hydrogen peroxide|H2O2|Oxydol| + Urea + N-Succinyl-L-glutamate 5-semialdehyde

10720. R8469
   H2O + Oxygen + 3-Acetamidopropanal <=> Hydrogen peroxide|H2O2|Oxydol| + Acetamide + Malonaldehyde

10721. R3118
   NADP+|NADP|Nicotinamideadenine dinucleotide phosphate|beta-Nicotinamideadenine dinucleotide phosphate|TPN|Triphosphopyridinenucleotide| + CoA|CoenzymeA|CoA-SH| + Malonaldehyde <=> NADPH + 3-Oxopropionyl-CoA

10722. R7190
   H2O + NAD+|NAD|Nicotinamideadenine dinucleotide|DPN|Diphosphopyridinenucleotide|Nadide| + beta-Alanyl-CoA <=> NADH|DPNH|Reducednicotinamide adenine dinucleotide| + Ammonia + H+ + 3-Oxopropionyl-CoA

10723. R5981
   NADH|DPNH|Reducednicotinamide adenine dinucleotide| + H+ + 11beta,12beta-Epoxypregn-4-ene-3,20-dione <=> NAD+|NAD|Nicotinamideadenine dinucleotide|DPN|Diphosphopyridinenucleotide|Nadide| + 11alpha,12alpha-Epoxy-5beta-pregnane-3,20-dione

10724. R6448
   NADPH + H+ + 11beta,12beta-Epoxypregn-4-ene-3,20-dione <=> NADP+|NADP|Nicotinamideadenine dinucleotide phosphate|beta-Nicotinamideadenine dinucleotide phosphate|TPN|Triphosphopyridinenucleotide| + 11alpha,12alpha-Epoxy-5beta-pregnane-3,20-dione

10725. R9423
   Oxygen + 11alpha,12alpha-Epoxy-5beta-pregnane-3,20-dione <=> Hydrogen peroxide|H2O2|Oxydol| + 11beta,12beta-Epoxypregn-4-ene-3,20-dione

10726. R17314
   NADPH + Oxygen + H+ + Pregna-4,11-diene-3,20-dione <=> H2O + NADP+|NADP|Nicotinamideadenine dinucleotide phosphate|beta-Nicotinamideadenine dinucleotide phosphate|TPN|Triphosphopyridinenucleotide| + 11beta,12beta-Epoxypregn-4-ene-3,20-dione

10727. R17484
   NADH|DPNH|Reducednicotinamide adenine dinucleotide| + Oxygen + H+ + Pregna-4,11-diene-3,20-dione <=> H2O + NAD+|NAD|Nicotinamideadenine dinucleotide|DPN|Diphosphopyridinenucleotide|Nadide| + 11beta,12beta-Epoxypregn-4-ene-3,20-dione

10728. R5982
   NADH|DPNH|Reducednicotinamide adenine dinucleotide| + H+ + Oxymetholone <=> NAD+|NAD|Nicotinamideadenine dinucleotide|DPN|Diphosphopyridinenucleotide|Nadide| + 17beta-Hydroxy-2alpha-(hydroxymethyl)-17-methyl-5alpha-androstan-3-one

10729. R6449
   NADPH + H+ + Oxymetholone <=> NADP+|NADP|Nicotinamideadenine dinucleotide phosphate|beta-Nicotinamideadenine dinucleotide phosphate|TPN|Triphosphopyridinenucleotide| + 17beta-Hydroxy-2alpha-(hydroxymethyl)-17-methyl-5alpha-androstan-3-one

10730. R13632
   NADPH + Oxygen + H+ + 17beta-Hydroxy-2alpha,17-dimethyl-5alpha-androstan-3-one <=> H2O + NADP+|NADP|Nicotinamideadenine dinucleotide phosphate|beta-Nicotinamideadenine dinucleotide phosphate|TPN|Triphosphopyridinenucleotide| + 17beta-Hydroxy-2alpha-(hydroxymethyl)-17-methyl-5alpha-androstan-3-one

10731. R15052
   NADH|DPNH|Reducednicotinamide adenine dinucleotide| + Oxygen + H+ + 17beta-Hydroxy-2alpha,17-dimethyl-5alpha-androstan-3-one <=> H2O + NAD+|NAD|Nicotinamideadenine dinucleotide|DPN|Diphosphopyridinenucleotide|Nadide| + 17beta-Hydroxy-2alpha-(hydroxymethyl)-17-methyl-5alpha-androstan-3-one

10732. R21856
   NADH|DPNH|Reducednicotinamide adenine dinucleotide| + H+ + 17beta-Hydroxy-2alpha-(hydroxymethyl)-17-methyl-5alpha-androstan-3-one <=> H2O + NAD+|NAD|Nicotinamideadenine dinucleotide|DPN|Diphosphopyridinenucleotide|Nadide| + 17beta-Hydroxy-2alpha,17-dimethyl-5alpha-androstan-3-one

10733. R9421
   Oxygen + 17beta-Hydroxy-2alpha,17-dimethyl-5alpha-androstan-3-one <=> Hydrogen peroxide|H2O2|Oxydol| + 17alpha,2alpha-Dimethyl-17beta-hydroxy-4-androsten-3-one

10734. R9437
   Oxygen + 17alpha,2alpha-Dimethyl-17beta-hydroxy-4-androsten-3-one <=> Hydrogen peroxide|H2O2|Oxydol| + 17beta-Hydroxy-2alpha,17-dimethyl-4,9(11)-androstadien-3-one

10735. R22990
   S-Adenosyl-L-methionine|S-Adenosylmethionine|AdoMet|SAM| + 17beta-Hydroxy-17-methylandrosta-4,9(11)-dien-3-one <=> S-Adenosyl-L-homocysteine|S-Adenosylhomocysteine| + H+ + 17beta-Hydroxy-2alpha,17-dimethyl-4,9(11)-androstadien-3-one

10736. R24324
   S-Adenosyl-L-methionine|S-Adenosylmethionine|AdoMet|SAM| + 17beta-Hydroxy-17-methylandrosta-4,9(11)-dien-3-one <=> S-Adenosyl-L-homocysteine|S-Adenosylhomocysteine| + 17beta-Hydroxy-2alpha,17-dimethyl-4,9(11)-androstadien-3-one

10737. R132522
   H2O + 17beta-Hydroxy-2alpha,17-dimethyl-4,9(11)-androstadien-3-one <=> 11alpha,17beta-Dihydroxy-2alpha,17-dimethylandrost-4-en-3-one

10738. R11392
   NADH|DPNH|Reducednicotinamide adenine dinucleotide| + Oxygen + H+ + 11alpha,17beta-Dihydroxy-2alpha,17-dimethylandrost-4-en-3-one <=> H2O + NAD+|NAD|Nicotinamideadenine dinucleotide|DPN|Diphosphopyridinenucleotide|Nadide| + Formaldehyde + 11alpha,17beta-Dihydroxy-17-methylandrost-4-en-3-one

10739. R11389
   NADH|DPNH|Reducednicotinamide adenine dinucleotide| + Oxygen + H+ + 11beta,17beta-Dihydroxy-6alpha,17-dimethylandrost-4-en-3-one <=> H2O + NAD+|NAD|Nicotinamideadenine dinucleotide|DPN|Diphosphopyridinenucleotide|Nadide| + Formaldehyde + 11alpha,17beta-Dihydroxy-17-methylandrost-4-en-3-one

10740. R12978
   NADPH + Oxygen + H+ + Methyltestosterone <=> H2O + NADP+|NADP|Nicotinamideadenine dinucleotide phosphate|beta-Nicotinamideadenine dinucleotide phosphate|TPN|Triphosphopyridinenucleotide| + 11alpha,17beta-Dihydroxy-17-methylandrost-4-en-3-one

10741. R15101
   NADH|DPNH|Reducednicotinamide adenine dinucleotide| + Oxygen + H+ + Methyltestosterone <=> H2O + NAD+|NAD|Nicotinamideadenine dinucleotide|DPN|Diphosphopyridinenucleotide|Nadide| + 11alpha,17beta-Dihydroxy-17-methylandrost-4-en-3-one

10742. R19871
   Oxygen + 2 H+ + Methyltestosterone <=> H2O + 11alpha,17beta-Dihydroxy-17-methylandrost-4-en-3-one

10743. R22969
   S-Adenosyl-L-methionine|S-Adenosylmethionine|AdoMet|SAM| + 11alpha,17beta-Dihydroxy-17-methylandrost-4-en-3-one <=> S-Adenosyl-L-homocysteine|S-Adenosylhomocysteine| + H+ + 11alpha,17beta-Dihydroxy-2alpha,17-dimethylandrost-4-en-3-one

10744. R13644
   NADPH + Oxygen + H+ + 17alpha,2alpha-Dimethyl-17beta-hydroxy-4-androsten-3-one <=> H2O + NADP+|NADP|Nicotinamideadenine dinucleotide phosphate|beta-Nicotinamideadenine dinucleotide phosphate|TPN|Triphosphopyridinenucleotide| + 11alpha,17beta-Dihydroxy-2alpha,17-dimethylandrost-4-en-3-one

10745. R15834
   NADH|DPNH|Reducednicotinamide adenine dinucleotide| + Oxygen + H+ + 17alpha,2alpha-Dimethyl-17beta-hydroxy-4-androsten-3-one <=> H2O + NAD+|NAD|Nicotinamideadenine dinucleotide|DPN|Diphosphopyridinenucleotide|Nadide| + 11alpha,17beta-Dihydroxy-2alpha,17-dimethylandrost-4-en-3-one

10746. R20122
   Oxygen + 2 H+ + 17alpha,2alpha-Dimethyl-17beta-hydroxy-4-androsten-3-one <=> H2O + 11alpha,17beta-Dihydroxy-2alpha,17-dimethylandrost-4-en-3-one

10747. R24300
   S-Adenosyl-L-methionine|S-Adenosylmethionine|AdoMet|SAM| + 11alpha,17beta-Dihydroxy-17-methylandrost-4-en-3-one <=> S-Adenosyl-L-homocysteine|S-Adenosylhomocysteine| + 11alpha,17beta-Dihydroxy-2alpha,17-dimethylandrost-4-en-3-one

10748. R22861
   S-Adenosyl-L-methionine|S-Adenosylmethionine|AdoMet|SAM| + dTDP-beta-L-daunosamine <=> S-Adenosyl-L-homocysteine|S-Adenosylhomocysteine| + H+ + dTDP-L-epivancosamine

10749. R24256
   S-Adenosyl-L-methionine|S-Adenosylmethionine|AdoMet|SAM| + dTDP-beta-L-daunosamine <=> S-Adenosyl-L-homocysteine|S-Adenosylhomocysteine| + dTDP-L-epivancosamine

10750. R24887
   S-Adenosyl-L-homocysteine|S-Adenosylhomocysteine| + dTDP-beta-L-evernosamine <=> S-Adenosyl-L-methionine|S-Adenosylmethionine|AdoMet|SAM| + dTDP-L-epivancosamine

10751. R26248
   5,6,7,8-Tetrahydromethanopterin|H4MPT|Tetrahydromethanopterin| + dTDP-beta-L-evernosamine <=> 5-Methyl-5,6,7,8-tetrahydromethanopterin|5-Methyltetrahydromethanopterin|5-Methyl-H4MPT| + dTDP-L-epivancosamine

10752. R44449
   dTDP + Chloroorienticin B <=> dTDP-L-epivancosamine + Desvancosaminyl-vancomycin

10753. R44630
   dTDP + Vancomycin <=> dTDP-L-epivancosamine + Desvancosaminyl-vancomycin

10754. R44785
   dTDP + Chlorobiphenyl-chloroeremomycin <=> Chlorobiphenyl-vancomycin + dTDP-L-epivancosamine

10755. R44792
   dTDP + Chloroeremomycin <=> dTDP-L-epivancosamine + Chloroorienticin B

10756. R44793
   dTDP + Chloroeremomycin <=> Vancomycin + dTDP-L-epivancosamine

10757. R18923
   2 NADPH + Oxygen + H+ + Desvancosaminyl-vancomycin <=> H2O + 2 NADP+|NADP|Nicotinamideadenine dinucleotide phosphate|beta-Nicotinamideadenine dinucleotide phosphate|TPN|Triphosphopyridinenucleotide| + D-Glucose + Vancomycin aglycone

10758. R42380
   UDP-glucose + Vancomycin aglycone <=> UDP + Desvancosaminyl-vancomycin

10759. R42787
   ADP + Desvancosaminyl-vancomycin <=> ADP-glucose + Vancomycin aglycone

10760. R43516
   GDP + Desvancosaminyl-vancomycin <=> GDP-mannose + Vancomycin aglycone

10761. R43989
   CDP + Desvancosaminyl-vancomycin <=> CDP-glucose + Vancomycin aglycone

10762. R44438
   dTDP + Desvancosaminyl-vancomycin <=> dTDP-glucose + Vancomycin aglycone

10763. R44963
   NDP + Desvancosaminyl-vancomycin <=> NDP-hexose + Vancomycin aglycone

10764. R44845
   NDP + Abscisic acid glucose ester <=> NDP-hexose + Abscisate

10765. R44846
   NDP + DIBOA-glucoside <=> NDP-hexose + DIBOA

10766. R13651
   NADPH + Oxygen + H+ + DIBOA <=> H2O + NADP+|NADP|Nicotinamideadenine dinucleotide phosphate|beta-Nicotinamideadenine dinucleotide phosphate|TPN|Triphosphopyridinenucleotide| + TRIBOA

10767. R15883
   NADH|DPNH|Reducednicotinamide adenine dinucleotide| + Oxygen + H+ + DIBOA <=> H2O + NAD+|NAD|Nicotinamideadenine dinucleotide|DPN|Diphosphopyridinenucleotide|Nadide| + TRIBOA

10768. R19516
   2 NADPH + Oxygen + H+ + DIMBOA <=> H2O + 2 NADP+|NADP|Nicotinamideadenine dinucleotide phosphate|beta-Nicotinamideadenine dinucleotide phosphate|TPN|Triphosphopyridinenucleotide| + Methanol + TRIBOA

10769. R20859
   Oxygen + Tetrahydrobiopterin + DIBOA <=> 4a-Hydroxytetrahydrobiopterin + TRIBOA

10770. R20743
   Oxygen + Tetrahydrobiopterin + Afzelechin-(4alpha->8)-afzelechin <=> Gambiriin C + 4a-Hydroxytetrahydrobiopterin

10771. R20744
   Oxygen + Tetrahydrobiopterin + Gambiriin C <=> Epicatechin-(4beta->8)-ent-epicatechin + 4a-Hydroxytetrahydrobiopterin

10772. R20745
   Oxygen + Tetrahydrobiopterin + Dihydropinosylvin <=> Demethylbatatasin IV + 4a-Hydroxytetrahydrobiopterin

10773. R20746
   Oxygen + Tetrahydrobiopterin + Dihydropinosylvin <=> Dihydroresveratrol + 4a-Hydroxytetrahydrobiopterin

10774. R20747
   Oxygen + Tetrahydrobiopterin + Lunularin <=> Dihydroresveratrol + 4a-Hydroxytetrahydrobiopterin

10775. R20748
   Oxygen + Tetrahydrobiopterin + Piceid <=> Astringin + 4a-Hydroxytetrahydrobiopterin

10776. R20749
   Oxygen + Tetrahydrobiopterin + 4-Prenylresveratrol <=> 4'-Prenyloxyresveratrol + 4a-Hydroxytetrahydrobiopterin

10777. R20750
   Oxygen + Tetrahydrobiopterin + Aloe-emodin <=> 4a-Hydroxytetrahydrobiopterin + Citreorosein

10778. R20751
   Oxygen + Tetrahydrobiopterin + Chrysophanol <=> Emodin + 4a-Hydroxytetrahydrobiopterin

10779. R20752
   Oxygen + Tetrahydrobiopterin + Chrysophanol 8-O-beta-D-glucoside <=> Emodin 8-glucoside + 4a-Hydroxytetrahydrobiopterin

10780. R20753
   Oxygen + Tetrahydrobiopterin + Dalbergin <=> Melannin + 4a-Hydroxytetrahydrobiopterin

10781. R20754
   Oxygen + Tetrahydrobiopterin + Osajin <=> Pomiferin + 4a-Hydroxytetrahydrobiopterin

10782. R20755
   Oxygen + Tetrahydrobiopterin + Prunetin <=> Cajanin + 4a-Hydroxytetrahydrobiopterin

10783. R20756
   Oxygen + Tetrahydrobiopterin + Wighteone <=> Luteone + 4a-Hydroxytetrahydrobiopterin

10784. R20757
   Oxygen + Tetrahydrobiopterin + Candicine <=> 4a-Hydroxytetrahydrobiopterin + Coryneine

10785. R20758
   Oxygen + Tetrahydrobiopterin + gamma-Fagarine <=> Haplopine + 4a-Hydroxytetrahydrobiopterin

10786. R20759
   Oxygen + Tetrahydrobiopterin + 4'-Hydroxyacetophenone <=> 3',4'-Dihydroxyacetophenone + 4a-Hydroxytetrahydrobiopterin

10787. R20760
   Oxygen + Tetrahydrobiopterin + 4'-Hydroxyacetophenone <=> 2',4'-Dihydroxyacetophenone + 4a-Hydroxytetrahydrobiopterin

10788. R20761
   Oxygen + Tetrahydrobiopterin + Paeonol <=> 2',6'-Dihydroxy-4'-methoxyacetophenone + 4a-Hydroxytetrahydrobiopterin

10789. R20762
   Oxygen + Tetrahydrobiopterin + Peganine <=> Vasicinol + 4a-Hydroxytetrahydrobiopterin

10790. R20763
   Oxygen + Tetrahydrobiopterin + (15,1)-Cardanol <=> Bilobol + 4a-Hydroxytetrahydrobiopterin

10791. R20764
   Oxygen + Tetrahydrobiopterin + Tropacocaine <=> Cochlearine + 4a-Hydroxytetrahydrobiopterin

10792. R20765
   Oxygen + Tetrahydrobiopterin + Carbendazim <=> Methyl 5-hydroxy-2-benzimidazole carbamate + 4a-Hydroxytetrahydrobiopterin

10793. R20766
   Oxygen + Tetrahydrobiopterin + Caffeic aldehyde <=> Caffeate + 4a-Hydroxytetrahydrobiopterin

10794. R19044
   2 NADPH + Oxygen + H+ + Caffeate <=> H2O + 2 NADP+|NADP|Nicotinamideadenine dinucleotide phosphate|beta-Nicotinamideadenine dinucleotide phosphate|TPN|Triphosphopyridinenucleotide| + HCO3-|Bicarbonate|Hydrogencarbonate|Acidcarbonate| + 3,4-Dihydroxystyrene

10795. R17109
   NADPH + Oxygen + H+ + Oxalate <=> H2O + NADP+|NADP|Nicotinamideadenine dinucleotide phosphate|beta-Nicotinamideadenine dinucleotide phosphate|TPN|Triphosphopyridinenucleotide| + CO2 + HCO3-|Bicarbonate|Hydrogencarbonate|Acidcarbonate|

10796. R17231
   NADH|DPNH|Reducednicotinamide adenine dinucleotide| + Oxygen + H+ + Oxalate <=> H2O + NAD+|NAD|Nicotinamideadenine dinucleotide|DPN|Diphosphopyridinenucleotide|Nadide| + CO2 + HCO3-|Bicarbonate|Hydrogencarbonate|Acidcarbonate|